One subsystem of AGORA2 Salmonella enterica subsp enterica serovar Enteritidis str 629163, a genome-scale metabolic model of Salmonella enterica subsp enterica serovar Enteritidis str 629163, version 2.01: 23 reactions and 26 genes.

1. Amylomaltase (maltotriose), EC 2.4.1.25
   Maltose + maltotriose → D-glucose + Maltotetraose  (cytosol)
   Genes: SEEE9163_RS38985
   MetaNetX MNXR94163

2. beta-glucosidase (methyl-alpha-D-glucoside), EC 3.2.1.21
   H2O + alpha-Methyl-D-glucoside ⇌ D-glucose + methanol  (cytosol)
   Genes: WP_000871548.1 or SEEE9163_RS27855
   MetaNetX MNXR94312

3. beta-glucosidase, EC 3.2.1.21
   H2O + beta-Methylglucoside ⇌ D-glucose + methanol  (cytosol)
   Genes: SEEE9163_RS27855 or WP_000871548.1
   MetaNetX MNXR94313

4. Sucrose:sucrose 1F-beta-D-fructosyltransferase
   2 Sucrose ⇌ 1F-beta-D-Fructosylsucrose + D-glucose  (cytosol)
   Genes: SEEE9163_RS42175 or WP_000191404.1

5. Amylomaltase (maltotetraose), EC 2.4.1.25
   Maltose + Maltotetraose → D-glucose + maltopentaose  (cytosol)
   Genes: SEEE9163_RS38985
   MetaNetX MNXR94164

6. Amylomaltase (maltopentaose), EC 2.4.1.25
   Maltose + maltopentaose → D-glucose + Maltohexaose  (cytosol)
   Genes: SEEE9163_RS38985
   MetaNetX MNXR94165

7. Amylomaltase (maltohexaose), EC 2.4.1.25
   Maltose + Maltohexaose → D-glucose + maltoheptaose  (cytosol)
   Genes: SEEE9163_RS38985
   MetaNetX MNXR94166

8. Maltodextrin phosphorylase (maltoheptaose), EC 2.4.1.1
   maltoheptaose + phosphate ⇌ D-Glucose 1-phosphate + Maltohexaose  (cytosol)
   Genes: WP_000082262.1 or SEEE9163_RS38980
   MetaNetX MNXR39736

9. 3 phospho D glyceroyl phosphate alpha D glucose 1 phosphate 6 phosphotransferase
   3-Phospho-D-glyceroyl phosphate + D-Glucose 1-phosphate ⇌ 3-Phospho-D-glycerate + Alpha-D-Glucose 1,6-bisphosphate  (cytosol)
   Genes: SEEE9163_RS32960
   MetaNetX MNXR33785

10. Glucose-1-phosphate cytidylyltransferase (EC 2.7.7.33)
   CTP + D-Glucose 1-phosphate + H+ ⇌ CDPglucose + Diphosphate  (cytosol)
   Genes: SEEE9163_RS28625 or WP_000648783.1
   MetaNetX MNXR71287

11. Maltodextrin phosphorylase (maltopentaose), EC 2.4.1.1
   maltopentaose + phosphate ⇌ D-Glucose 1-phosphate + Maltotetraose  (cytosol)
   Genes: SEEE9163_RS38980 or WP_000082262.1
   MetaNetX MNXR83380

12. Maltodextrin phosphorylase (maltohexaose), EC 2.4.1.1
   Maltohexaose + phosphate ⇌ D-Glucose 1-phosphate + maltopentaose  (cytosol)
   Genes: WP_000082262.1 or SEEE9163_RS38980
   MetaNetX MNXR39735

13. 1,4-beta-D-Glucan glucohydrolase, EC 3.2.1.21
   cellobiose + H2O → 2 D-glucose  (cytosol)
   Genes: SEEE9163_RS27855 or WP_000871548.1
   MetaNetX MNXR6106

14. beta-glucoside kinase, cellobiose kinase
   ATP + cellobiose → 6-Phospho-beta-D-glucosyl-(1,4)-D-glucose + ADP + H+  (cytosol)
   Genes: SEEE9163_RS44500 or WP_001257327.1
   MetaNetX MNXR26477

15. glycogen synthase (ADPGlc), EC 2.4.1.21
   ADP alpha-D-glucoside(2-) → ADP + Glycogen + H+  (cytosol)
   Genes: SEEE9163_RS38880
   MetaNetX MNXR80378

16. glycogen phosphorylase
   Glycogen + phosphate → D-Glucose 1-phosphate  (cytosol)
   Genes: (SEEE9163_RS38980 or WP_000082262.1) or (SEEE9163_RS38885 or WP_000993424.1)
   MetaNetX MNXR93939

17. Alpha-Glucosidase, EC 3.2.1.20
   H2O + Maltose → 2 D-glucose  (cytosol)
   Genes: WP_001087039.1 or SEEE9163_RS31305
   KEGG R00028; MetaNetX MNXR101350

18. maltose-6-phosphate hydrolase, EC 3.2.1.122
   H2O + Maltose 6-phosphate → D-Glucose 6-phosphate + D-glucose  (cytosol)
   MetaNetX MNXR93691

19. alpha,alpha-trehalose-phosphate synthase (UDP-forming), EC 2.4.1.15
   D-Glucose 6-phosphate + UDPglucose → H+ + alpha,alpha-Trehalose 6-phosphate + UDP  (cytosol)
   Genes: SEEE9163_RS41325
   MetaNetX MNXR69996

20. trehalose-6-phosphate hydrolase, EC 3.2.1.93
   H2O + alpha,alpha-Trehalose 6-phosphate → D-Glucose 6-phosphate + D-glucose  (cytosol)
   Genes: SEEE9163_RS29505
   MetaNetX MNXR93690

21. trehalose-phosphatase, EC 3.1.3.12
   H2O + alpha,alpha-Trehalose 6-phosphate → phosphate + Trehalose  (cytosol)
   Genes: SEEE9163_RS41330
   MetaNetX MNXR5121

22. Alpha, Alpha-Trehalase, EC 3.2.1.28
   H2O + Trehalose → 2 D-glucose  (cytosol)
   Genes: (WP_000934257.1 or SEEE9163_RS40580 or WP_000612838.1) or SEEE9163_RS38550
   KEGG R06103; MetaNetX MNXR95163

23. maltose O-acetyltransferase, EC 2.3.1.79
   Acetyl-CoA + Maltose ⇌ Acetyl-maltose + CoA  (cytosol)
   Genes: SEEE9163_RS31650 or WP_001278793.1
   MetaNetX MNXR3392

Genes: SEEE9163_RS38985, SEEE9163_RS27855, WP_000871548.1, SEEE9163_RS44500, WP_001257327.1, SEEE9163_RS32960, SEEE9163_RS28625, WP_000648783.1, SEEE9163_RS38980, WP_000082262.1, SEEE9163_RS38885, WP_000993424.1, SEEE9163_RS38880, WP_001087039.1, SEEE9163_RS31305, SEEE9163_RS31650, WP_001278793.1, SEEE9163_RS42175, WP_000191404.1, SEEE9163_RS29505, SEEE9163_RS41330, SEEE9163_RS41325, WP_000934257.1, SEEE9163_RS40580, WP_000612838.1, SEEE9163_RS38550

Subsystem: Starch and sucrose metabolism